Model Exported from COBRA Toolbox (emilpaulitz/PCM): Vitamin B6 metabolism
Organism: an organism or community that the file does not name
9 reactions and 3 genes.

1. pyridoxamine-5'-phosphate:oxygen oxidoreductase (deaminating), EC 1.4.3.5
   H2O, water + O2, oxygen + H+, proton + Pyridoxamine phosphate -> Ammonia + Hydrogen peroxide + Pyridoxal phosphate  (chloroplast)
   Genes: At5g49970
   Rhea 15817, 15818; KEGG R00277; MetaNetX MNXR103355
   Note: Imported from aragem model, gpr from Uniprot

2. pyridoxal-5'-phosphate phosphohydrolase, EC 3.1.3.74
   H2O, water + Pyridoxal phosphate <-> Orthophosphate + 2 H+, proton + Pyridoxal  (chloroplast)
   Genes: At2g33255
   Rhea 20533, 20534; KEGG R00173; MetaNetX MNXR103368

3. pyridoxine:NADP+ 4-oxidoreductase, EC 1.1.1.65
   Nicotinamide adenine dinucleotide phosphate + Pyridoxine <-> Nicotinamide adenine dinucleotide phosphate - reduced + H+, proton + Pyridoxal  (chloroplast)
   Genes: At5g53580
   Rhea 16129, 16130; KEGG R01708; MetaNetX MNXR103366
   Note: Imported from aragem model, gpr from Uniprot

4. ATP:pyridoxal 5'-phosphotransferase, EC 2.7.1.35
   Adenosine 5-triphosphate + H+, proton + Pyridoxal -> Adenosine 5-diphosphate + Pyridoxal phosphate  (chloroplast)
   Rhea 10224, 10225; KEGG R00174; MetaNetX MNXR103361
   Note: Imported from aragem model, gpr from Uniprot

5. ATP:pyridoxine 5'-phosphotransferase, EC 2.7.1.35
   Adenosine 5-triphosphate + H+, proton + Pyridoxine -> Adenosine 5-diphosphate + Pyridoxine phosphate  (chloroplast)
   Rhea 25108, 25109; KEGG R01909; MetaNetX MNXR103362
   Note: Imported from aragem model, gpr from Uniprot

6. pyridoxine 5'-phosphate:oxygen oxidoreductase, EC 1.4.3.5
   O2, oxygen + Pyridoxine phosphate -> Hydrogen peroxide + Pyridoxal phosphate  (chloroplast)
   Genes: At5g49970
   Rhea 15149, 15150; KEGG R00278; MetaNetX MNXR102438
   Note: Imported from aragem model, gpr from Uniprot

7. pyridoxine-5'-phosphate phosphohydrolase, EC 3.1.3.74
   H2O, water + Pyridoxine phosphate -> Orthophosphate + 2 H+, proton + Pyridoxine  (chloroplast)
   Rhea 25112, 25113; KEGG R01911; MetaNetX MNXR102440
   Note: Imported from aragem model, gpr from Uniprot

8. ATP:pyridoxal 5'-phosphotransferase, EC 2.7.1.35
   Adenosine 5-triphosphate + H+, proton + Pyridoxamine -> Adenosine 5-diphosphate + Pyridoxamine phosphate  (chloroplast)
   Rhea 25104, 25105; KEGG R02493; MetaNetX MNXR103357
   Note: Imported from aragem model, gpr from Uniprot

9. pyridoxamine:oxygen oxidoreductase (deaminating), EC 1.4.3.5
   H2O, water + O2, oxygen + H+, proton + Pyridoxamine <-> Ammonia + Hydrogen peroxide + Pyridoxal  (chloroplast)
   Genes: At5g49970
   Rhea 30775, 30776; KEGG R01710; MetaNetX MNXR103367